Cardiolipin Biosynthesis CL(i-14:0/15:0/i-18:0/23:0) (SMP0681305)

Organism: Rattus norvegicus
Category: Metabolite Pathway / Metabolic
Propagated by homology from SMP0233218

Description:
Cardiolipin (CL) is an important component of the inner mitochondrial membrane where it constitutes about 20% of the total lipid composition. It is essential for the optimal function of numerous enzymes that are involved in mitochondrial energy metabolism (Wikipedia). Cardiolipin biosynthesis occurs mainly in the mitochondria, but there also exists an alternative synthesis route for CDP-diacylglycerol that takes place in the endoplasmic reticulum. This second route may supplement this pathway. All membrane-localized enzymes are coloured dark green in the image. First, dihydroxyacetone phosphate (or glycerone phosphate) from glycolysis is used by the cytosolic enzyme glycerol-3-phosphate dehydrogenase [NAD(+)] to synthesize sn-glycerol 3-phosphate. Second, the mitochondrial outer membrane enzyme glycerol-3-phosphate acyltransferase esterifies an acyl-group to the sn-1 position of sn-glycerol 3-phosphate to form 1-acyl-sn-glycerol 3-phosphate (lysophosphatidic acid or LPA). Third, the enzyme 1-acyl-sn-glycerol-3-phosphate acyltransferase converts LPA into phosphatidic acid (PA or 1,2-diacyl-sn-glycerol 3-phosphate) by esterifying an acyl-group to the sn-2 position of the glycerol backbone. PA is then transferred to the inner mitochondrial membrane to continue cardiolipin synthesis. Fourth, magnesium-dependent phosphatidate cytidylyltransferase catalyzes the conversion of PA into CDP-diacylglycerol. Fifth, CDP-diacylglycerol--glycerol-3-phosphate 3-phosphatidyltransferase synthesizes phosphatidylglycerophosphate (PGP). Sixth, phosphatidylglycerophosphatase and protein-tyrosine phosphatase dephosphorylates PGP to form phosphatidylglycerol (PG). Last, cardiolipin synthase catalyzes the synthesis of cardiolipin by transferring a phosphatidyl group from a second CDP-diacylglycerol to PG. It requires a divalent metal cation cofactor.

References:
PMID 15057822, PMID 22673903, PMID 15489334, PMID 15632090